One subsystem of Photobacterium_sp_A22_bc66_testmultiplegenomes (TheMEMOLab/SalmonMicrobialGenomeAtlas_SMGA), a genome-scale metabolic model of an organism or community that the file does not name: 12 reactions and 10 genes.

1. 3-methyl-2-oxobutanoate hydroxymethyltransferase, EC 2.1.2.11
   3-methyl-2-oxobutanoate + H2O + 5,10-Methylenetetrahydrofolate => 2-Dehydropantoate + 5,6,7,8-Tetrahydrofolate  (cytosol)
   Genes: Photobacterium_sp._A22_bc66__testmultiplegenomes.RAST.CDS.830

2. 2 dehydropantoate 2 reductase
   2-Dehydropantoate + H+ + NADPH <=> NADP+ + (R)-Pantoate  (cytosol)
   Genes: Photobacterium_sp._A22_bc66__testmultiplegenomes.RAST.CDS.3207

3. pantothenate synthase, EC 6.3.2.1
   beta-alanine + ATP + (R)-Pantoate => AMP + H+ + (R)-Pantothenate + Diphosphate  (cytosol)
   Genes: Photobacterium_sp._A22_bc66__testmultiplegenomes.RAST.CDS.829

4. Pantothenate Kinase, EC 2.7.1.33
   ATP + (R)-Pantothenate => D-4-Phosphopantothenate + ADP + H+  (cytosol)
   Genes: Photobacterium_sp._A22_bc66__testmultiplegenomes.RAST.CDS.214

5. Phosphopantothenate-Cysteine Ligase, EC 6.3.2, 6.3.2.5
   D-4-Phosphopantothenate + ATP + L-cysteine => N-((R)-4-Phosphopantothenoyl)-L-cysteine + AMP + H+ + Diphosphate  (cytosol)
   Genes: Photobacterium_sp._A22_bc66__testmultiplegenomes.RAST.CDS.539

6. Phosphopantothenoylcysteine Decarboxylase, EC 4.1.1.36
   N-((R)-4-Phosphopantothenoyl)-L-cysteine + H+ => CO2 + Pantetheine 4-phosphate  (cytosol)
   Genes: Photobacterium_sp._A22_bc66__testmultiplegenomes.RAST.CDS.539

7. Phosphopantetheine Adenylyltransferase (Ec 2.7.7.3)
   ATP + H+ + Pantetheine 4-phosphate => Dephospho-CoA + Diphosphate  (cytosol)
   Genes: Photobacterium_sp._A22_bc66__testmultiplegenomes.RAST.CDS.554

8. Dephospho Coenzyme A Kinase, EC 2.7.1.24
   ATP + Dephospho-CoA => ADP + CoA + H+  (cytosol)
   Genes: Photobacterium_sp._A22_bc66__testmultiplegenomes.RAST.CDS.796 or Photobacterium_sp._A22_bc66__testmultiplegenomes.RAST.CDS.795

9. ATP:Pantothenate 4-Phosphotransferase
   ATP + pantetheine <=> ADP + H+ + Pantetheine 4-phosphate  (cytosol)
   Genes: Photobacterium_sp._A22_bc66__testmultiplegenomes.RAST.CDS.214

10. (R)-4-Phosphopantothenate:L-Cysteine Ligase Ec:6.3.2.5
   D-4-Phosphopantothenate + CTP + L-cysteine => N-((R)-4-Phosphopantothenoyl)-L-cysteine + CMP + H+ + Diphosphate  (cytosol)
   Genes: Photobacterium_sp._A22_bc66__testmultiplegenomes.RAST.CDS.539

11. acyl-carrier protein synthase, EC 2.7.8.7
   apoprotein + CoA => acyl carrier protein + H+ + adenosine 3,5-bismonophosphate(4-)  (cytosol)
   Genes: Photobacterium_sp._A22_bc66__testmultiplegenomes.RAST.CDS.909

12. [acyl-carrier-protein] phosphodiesterase, EC 3.1.4.14
   acyl carrier protein + H2O => apoprotein + H+ + Pantetheine 4-phosphate  (cytosol)
   Genes: Photobacterium_sp._A22_bc66__testmultiplegenomes.RAST.CDS.3276

Genes: Photobacterium_sp._A22_bc66__testmultiplegenomes.RAST.CDS.909, Photobacterium_sp._A22_bc66__testmultiplegenomes.RAST.CDS.3276, Photobacterium_sp._A22_bc66__testmultiplegenomes.RAST.CDS.796, Photobacterium_sp._A22_bc66__testmultiplegenomes.RAST.CDS.795, Photobacterium_sp._A22_bc66__testmultiplegenomes.RAST.CDS.3207, Photobacterium_sp._A22_bc66__testmultiplegenomes.RAST.CDS.830, Photobacterium_sp._A22_bc66__testmultiplegenomes.RAST.CDS.829, Photobacterium_sp._A22_bc66__testmultiplegenomes.RAST.CDS.214, Photobacterium_sp._A22_bc66__testmultiplegenomes.RAST.CDS.539, Photobacterium_sp._A22_bc66__testmultiplegenomes.RAST.CDS.554

Subsystem: CoA synthesis